Benzoate degradation in Listeria monocytogenes serotype 1/2a str. 99-6370
Subsystem of 1196179.3 (emmamglass/PATHGENN), a genome-scale metabolic model of Listeria monocytogenes serotype 1/2a str. 99-6370. It holds 7 reactions and 11 genes.
The model file names no subsystems; reactions are grouped by the subsystem or pathway that their identifiers have in BiGG, VMH, KEGG or MetaCyc, so a group may be only a fragment of its pathway.
Identifiers like mme:Marme_0104 are KEGG genes, often of other species, which seem to stand in for this genome's matching genes.

reaction | equation | compartment | EC | gene rule | PMID
4-Carboxymuconolactone carboxy-lyase | 4-Carboxymuconolactone + H+ => 3-oxoadipate-enol-lactone + CO2 | cytosol | 4.1.1.44 | mme:Marme_0104 or dti:Desti_1528 or bst:GYO_2934 or rsc:RCFBP_11121 | -
4-Carboxymethylbut-3-en-4-olide enol-lactonohydrolase | 3-oxoadipate-enol-lactone + H2O <=> 3-Oxoadipate + H+ | cytosol | 3.1.1.24 | csg:Cylst_2467 or mfi:DSM1535_1881 or nsp:BMF81_04601 | -
rxn03864 | 2-Hydroxycyclohexane-1-carboxyl-CoA + NAD => 2-Oxocyclohexane-1-carbonyl-CoA + NADH + H+ | cytosol | 1.1.1.- | mll:B1R94_28025 | -
2,3-Dihydroxybenzoate carboxy-lyase | 2,3-Dihydroxybenzoate + H+ => Catechol + CO2 | cytosol | 4.1.1.46 | psin:CAK95_14285 | -
Catechol:oxygen 2,3-oxidoreductase(decyclizing) | O2 + Catechol => 2-Hydroxymuconic semialdehyde + H+ | cytosol | 1.13.11.2 | lmn:LM5578_0721 | -
2,3-dihydroxybenzenesulfonate 2,3-dioxygenase | 3-Sulfocatechol + H2O + O2 => 2 H+ + Sulfite + 2-Hydroxymuconate | cytosol | 1.13.11.2 | lmn:LM5578_0721 | -
4-oxalocrotonate tautomerase | 2-Hydroxymuconate <=> 4-Oxalocrotonate | cytosol | 5.3.2.-, 5.3.2.6 | lmo:lmo2564 | -